A KEGG organism pathway
Organism: Vulcanimicrobium alpinum (Prokaryotes > Bacteria > Vulcanimicrobiota > Vulcanimicrobium) (part 2 of 3)
The steps and any description are KEGG's general ones. This genome's genes are matched to them by orthology.

Further reactions
Acetyl-CoA <=> Malonyl-CoA. ATP + Acetyl-CoA + HCO3- <=> ADP + Orthophosphate + Malonyl-CoA (R00742, EC 6.4.1.2). Catalysed by acetyl-CoA carboxylase, biotin carboxylase subunit: accC (WPS_23360); acetyl-CoA carboxylase carboxyl transferase subunit alpha: accA (WPS_22280); acetyl-CoA carboxylase carboxyl transferase subunit beta: accD (WPS_22290); acetyl-CoA carboxylase biotin carboxyl carrier protein: WPS_23370, WPS_34770; acetyl-CoA/propionyl-CoA/long-chain acyl-CoA carboxylase, biotin carboxylase, biotin carboxyl carrier protein: WPS_13500.
Acetaldehyde <=> Acetate. Acetaldehyde + NAD+ + H2O <=> Acetate + NADH + H+ (R00710, EC 1.2.1.3). Catalysed by aldehyde dehydrogenase (NAD+): WPS_16860.
Acetate <=> Acetyl-CoA. ATP + Acetate + CoA <=> AMP + Diphosphate + Acetyl-CoA (R00235, EC 6.2.1.1). Catalysed by acetyl-CoA synthetase: WPS_04340, WPS_09960, WPS_22430.
Propanoyl-CoA + Acetyl-CoA <=> 2-Methylacetoacetyl-CoA. Propanoyl-CoA + Acetyl-CoA <=> CoA + 2-Methylacetoacetyl-CoA (R00927, EC 2.3.1.16). Catalysed by acetyl-CoA acyltransferase: WPS_09310.
Malonyl-CoA <=> Dodecanoyl-[acyl-carrier protein]. Malonyl-CoA + Acetyl-CoA <=> Dodecanoyl-[acyl-carrier protein] (R11671). Catalysed by 3-oxoacyl-[acyl-carrier protein] reductase: fabG_1 (WPS_08130), fabG_2 (WPS_08950), WPS_10050, WPS_19120, WPS_19300, WPS_29930; enoyl-[acyl-carrier protein] reductase I: fabI (WPS_13520); [acyl-carrier-protein] S-malonyltransferase: WPS_19310.
4-Hydroxybenzoyl-CoA <=> 4-Hydroxybenzoate. 4-Hydroxybenzoyl-CoA + H2O <=> 4-Hydroxybenzoate + CoA (R01301, EC 3.1.2.23). Catalysed by 4-hydroxybenzoyl-CoA thioesterase: WPS_02260.
L-Aspartate <=> Oxaloacetate. L-Aspartate + 2-Oxoglutarate <=> Oxaloacetate + L-Glutamate (R00355, EC 2.6.1.1). Catalysed by aspartate aminotransferase: patA.
Oxaloacetate <=> Phosphoenolpyruvate. ATP + Oxaloacetate <=> ADP + Phosphoenolpyruvate + CO2 (R00341, EC 4.1.1.49). Catalysed by phosphoenolpyruvate carboxykinase (ATP): pckA2 (WPS_18940).
Pyruvate <=> Phosphoenolpyruvate. ATP + Pyruvate <=> ADP + Phosphoenolpyruvate (R00200, EC 2.7.1.40). Catalysed by pyruvate kinase: WPS_23250.
Pyruvate <=> Acetyl-CoA. Pyruvate + CoA + NAD+ <=> Acetyl-CoA + CO2 + NADH + H+ (R00209, EC 1.2.1.104). Catalysed by pyruvate dehydrogenase E1 component: aceE (WPS_07090); dihydrolipoyl dehydrogenase: WPS_07000; pyruvate dehydrogenase E2 component (dihydrolipoyllysine-residue acetyltransferase): pdhB (WPS_07080), aceF (WPS_10040).
Pyruvate <=> Acetyl-CoA. 2 Reduced ferredoxin + Acetyl-CoA + CO2 + 2 H+ <=> 2 Oxidized ferredoxin + Pyruvate + CoA (R01196, EC 1.2.7.11). Catalysed by 2-oxoglutarate/2-oxoacid ferredoxin oxidoreductase subunit alpha: porA (WPS_19150); 2-oxoglutarate/2-oxoacid ferredoxin oxidoreductase subunit beta: WPS_19140.
4-Coumarate <=> 4-Hydroxystyrene. 4-Coumarate <=> 4-Hydroxystyrene + CO2 (R02952, EC 4.1.1.102). Catalysed by flavin prenyltransferase: ubiX.
Sinapyl alcohol <=> Syringyl lignin (R03919, EC 1.11.1.21). Catalysed by catalase-peroxidase: katG (WPS_27920).
3,4-Dihydroxy-L-phenylalanine <=> Dopamine. 3,4-Dihydroxy-L-phenylalanine <=> Dopamine + CO2 (R02080, EC 4.1.1.28). Catalysed by aromatic-L-amino-acid/L-tryptophan decarboxylase: WPS_24070.
L-Tyrosine <=> 3-(4-Hydroxyphenyl)pyruvate. L-Tyrosine + 2-Oxoglutarate <=> 3-(4-Hydroxyphenyl)pyruvate + L-Glutamate (R00734, EC 2.6.1.1, 2.6.1.9). Catalysed by aspartate aminotransferase: patA; histidinol-phosphate aminotransferase: hisC, WPS_23770.
L-Tyrosine <=> Tyramine. L-Tyrosine <=> Tyramine + CO2 (R00736, EC 4.1.1.28). Catalysed by aromatic-L-amino-acid/L-tryptophan decarboxylase: WPS_24070.
Coniferyl alcohol <=> Guaiacyl lignin (R02596, EC 1.11.1.21). Catalysed by catalase-peroxidase: katG.
4-Coumaryl alcohol <=> p-Hydroxyphenyl lignin (R04007, EC 1.11.1.21). Catalysed by catalase-peroxidase: katG.
Geranylgeranyl diphosphate <=> Phytyl diphosphate. Geranylgeranyl diphosphate + 3 H+ + 3 NADPH <=> Phytyl diphosphate + 3 NADP+ (R02063, EC 1.3.1.83). Catalysed by geranylgeranyl diphosphate/geranylgeranyl-bacteriochlorophyllide a reductase: WPS_12930, WPS_26110.
all-trans-Neurosporene <=> beta-Zeacarotene (R04801, EC 5.5.1.19). Catalysed by lycopene beta-cyclase: WPS_12400.
Dimethylallyl diphosphate <=> tRNA containing 6-isopentenyladenosine. Dimethylallyl diphosphate + tRNA adenine <=> Diphosphate + tRNA containing 6-isopentenyladenosine (R01122, EC 2.5.1.75). Catalysed by tRNA dimethylallyltransferase: miaA (WPS_10820).
Dimethylallyl diphosphate <=> 1-Hydroxy-2-methyl-2-butenyl 4-diphosphate. Dimethylallyl diphosphate + 2 Oxidized ferredoxin + H2O <=> 1-Hydroxy-2-methyl-2-butenyl 4-diphosphate + 2 Reduced ferredoxin + 2 H+ (R08210, EC 1.17.7.4). Catalysed by 4-hydroxy-3-methylbut-2-en-1-yl diphosphate reductase: ispH.
Chorismate <=> 3-[(1-Carboxyvinyl)oxy]benzoate. Chorismate <=> 3-[(1-Carboxyvinyl)oxy]benzoate + H2O (R10666, EC 4.2.1.151). Catalysed by chorismate dehydratase: mqnA (WPS_07740).
3-[(1-Carboxyvinyl)oxy]benzoate <=> 6-Amino-6-deoxyfutalosine. S-Adenosyl-L-methionine + 3-[(1-Carboxyvinyl)oxy]benzoate + H2O <=> 6-Amino-6-deoxyfutalosine + L-Methionine + HCO3- (R10667, EC 2.5.1.120). Catalysed by aminodeoxyfutalosine synthase: mqnE (WPS_07730).
Dehypoxanthine futalosine <=> Cyclic dehypoxanthine futalosine. Dehypoxanthine futalosine + S-Adenosyl-L-methionine <=> Cyclic dehypoxanthine futalosine + 5'-Deoxyadenosine + L-Methionine (R08588, EC 1.21.98.1). Catalysed by cyclic dehypoxanthinyl futalosine synthase: mqnC (WPS_07750).
Cyclic dehypoxanthine futalosine <=> 1,4-Dihydroxy-6-naphthoate. Cyclic dehypoxanthine futalosine <=> 1,4-Dihydroxy-6-naphthoate + Glycerone (R08589, EC 4.1.99.29). Catalysed by 5,8-dihydroxy-2-naphthoate synthase: mqnD (WPS_09440).
Futalosine <=> Dehypoxanthine futalosine. Futalosine + H2O <=> Dehypoxanthine futalosine + Hypoxanthine (R08587, EC 3.2.2.26). Catalysed by futalosine hydrolase: mqnB (WPS_09450).
2-Oxoglutarate <=> Succinyl-CoA. 2 Reduced ferredoxin + Succinyl-CoA + CO2 + 2 H+ <=> 2 Oxidized ferredoxin + 2-Oxoglutarate + CoA (R01197, EC 1.2.7.11, 1.2.7.3). Catalysed by 2-oxoglutarate/2-oxoacid ferredoxin oxidoreductase subunit alpha: porA; 2-oxoglutarate/2-oxoacid ferredoxin oxidoreductase subunit beta: WPS_19140.
2-Oxoglutarate <=> Succinyl-CoA. 2-Oxoglutarate + CoA + NAD+ <=> Succinyl-CoA + CO2 + NADH + H+ (R08549, EC 1.2.1.105). Catalysed by dihydrolipoyl dehydrogenase: WPS_07000; 2-oxoglutarate dehydrogenase E2 component (dihydrolipoamide succinyltransferase): sucB (WPS_18060), WPS_25380; multifunctional 2-oxoglutarate metabolism enzyme: kgd (WPS_33320).
L-Glutamate <=> N-Acetyl-L-glutamate. Acetyl-CoA + L-Glutamate <=> CoA + N-Acetyl-L-glutamate (R00259, EC 2.3.1.1). Catalysed by glutamate N-acetyltransferase / amino-acid N-acetyltransferase: argJ (WPS_08200).
N-Acetyl-L-glutamate <=> N-Acetyl-L-glutamate 5-phosphate. ATP + N-Acetyl-L-glutamate <=> ADP + N-Acetyl-L-glutamate 5-phosphate (R02649, EC 2.7.2.8). Catalysed by acetylglutamate kinase: WPS_08280, argB (WPS_31110).
Protoporphyrin <=> Magnesium protoporphyrin. ATP + Protoporphyrin + Magnesium cation + H2O <=> ADP + Orthophosphate + Magnesium protoporphyrin + 2 H+ (R03877, EC 6.6.1.1). Catalysed by magnesium chelatase subunit H: chlH (WPS_25710); magnesium chelatase subunit D: WPS_25680.
Magnesium protoporphyrin <=> Magnesium protoporphyrin monomethyl ester. S-Adenosyl-L-methionine + Magnesium protoporphyrin <=> S-Adenosyl-L-homocysteine + Magnesium protoporphyrin monomethyl ester (R04237, EC 2.1.1.11). Catalysed by magnesium-protoporphyrin O-methyltransferase: chlM (WPS_24950).
Magnesium protoporphyrin monomethyl ester <=> 13(1)-Hydroxy-magnesium-protoporphyrin IX 13-monomethyl ester. Magnesium protoporphyrin monomethyl ester + NADPH + H+ + Oxygen <=> 13(1)-Hydroxy-magnesium-protoporphyrin IX 13-monomethyl ester + NADP+ + H2O (R06265, EC 1.14.13.81). Catalysed by magnesium-protoporphyrin IX monomethyl ester (oxidative) cyclase: acsF (WPS_24960).
13(1)-Hydroxy-magnesium-protoporphyrin IX 13-monomethyl ester <=> 13(1)-Oxo-magnesium-protoporphyrin IX 13-monomethyl ester. 13(1)-Hydroxy-magnesium-protoporphyrin IX 13-monomethyl ester + NADPH + H+ + Oxygen <=> 13(1)-Oxo-magnesium-protoporphyrin IX 13-monomethyl ester + NADP+ + 2 H2O (R06266, EC 1.14.13.81). Catalysed by magnesium-protoporphyrin IX monomethyl ester (oxidative) cyclase: acsF.
13(1)-Oxo-magnesium-protoporphyrin IX 13-monomethyl ester <=> Divinylprotochlorophyllide. 13(1)-Oxo-magnesium-protoporphyrin IX 13-monomethyl ester + NADPH + H+ + Oxygen <=> Divinylprotochlorophyllide + NADP+ + 2 H2O (R06267, EC 1.14.13.81). Catalysed by magnesium-protoporphyrin IX monomethyl ester (oxidative) cyclase: acsF.
Heme <=> Heme O. Heme + H2O + trans,trans-Farnesyl diphosphate <=> Heme O + Diphosphate (R07411, EC 2.5.1.141). Catalysed by heme o synthase: WPS_03890.
Heme O <=> Heme A. Heme O + H2O + 2 Acceptor <=> Heme A + 2 Reduced acceptor (R07412, EC 1.17.99.9). Catalysed by heme a synthase: ctaA (WPS_03900).
3-Phospho-D-glycerate <=> 3-Phospho-D-glyceroyl phosphate. ATP + 3-Phospho-D-glycerate <=> ADP + 3-Phospho-D-glyceroyl phosphate (R01512, EC 2.7.2.3). Catalysed by phosphoglycerate kinase: pgk (WPS_29820).
3-Phospho-D-glycerate <=> 3-Phosphonooxypyruvate. 3-Phospho-D-glycerate + NAD+ <=> 3-Phosphonooxypyruvate + NADH + H+ (R01513, EC 1.1.1.95). Catalysed by D-3-phosphoglycerate dehydrogenase / 2-oxoglutarate reductase: WPS_33760.
L-Serine <=> Pyruvate. L-Serine <=> Pyruvate + Ammonia (R00220, EC 4.3.1.17, 4.3.1.19). Catalysed by L-serine dehydratase: sdaA (WPS_05680); threonine dehydratase: WPS_05180, WPS_12780.
L-Serine <=> L-Cysteine. L-Serine + Hydrogen sulfide <=> L-Cysteine + H2O (R00891, EC 4.2.1.22). Catalysed by cystathionine beta-synthase: WPS_19600.
L-Serine <=> L-Cystathionine. L-Serine + L-Homocysteine <=> L-Cystathionine + H2O (R01290, EC 4.2.1.22). Catalysed by cystathionine beta-synthase: WPS_19600.
L-Cystathionine <=> L-Cysteine. L-Cystathionine + H2O <=> L-Cysteine + Ammonia + 2-Oxobutanoate (R01001, EC 4.4.1.1). Catalysed by cystathionine gamma-lyase: metB (WPS_19610).
L-Homocysteine <=> L-Methionine. 5-Methyltetrahydrofolate + L-Homocysteine <=> Tetrahydrofolate + L-Methionine (R00946, EC 2.1.1.13). Catalysed by 5-methyltetrahydrofolate--homocysteine methyltransferase: WPS_24660.
2-(2'-Methylthio)ethylmalic acid <=> 3-(2'-Methylthio)ethylmalic acid (R08620, EC 4.2.1.170). Catalysed by 3-isopropylmalate/(R)-2-methylmalate dehydratase large subunit: leuC.
2-Oxo-5-methylthiopentanoic acid <=> Homomethionine. 2-Oxo-5-methylthiopentanoic acid + L-Amino acid <=> Homomethionine + 2-Oxo acid (R08622, EC 2.6.1.-). Catalysed by branched-chain amino acid aminotransferase: WPS_01450, WPS_26520.
L-Homocysteine <=> L-Methionine. 5-Methyltetrahydropteroyltri-L-glutamate + L-Homocysteine <=> Tetrahydropteroyltri-L-glutamate + L-Methionine (R04405, EC 2.1.1.14). Catalysed by 5-methyltetrahydropteroyltriglutamate--homocysteine methyltransferase: WPS_29770.
D-Glycerate <=> 2-Phospho-D-glycerate. D-Glycerate + ATP <=> 2-Phospho-D-glycerate + ADP (R08572, EC 2.7.1.165). Catalysed by glycerate 2-kinase: WPS_19570.
2-Phospho-D-glycerate <=> Phosphoenolpyruvate. 2-Phospho-D-glycerate <=> Phosphoenolpyruvate + H2O (R00658, EC 4.2.1.11). Catalysed by enolase 1/2/3: eno (WPS_30610).
2-Phospho-D-glycerate <=> 3-Phospho-D-glycerate (R01518, EC 5.4.2.11, 5.4.2.12). Catalysed by 2,3-bisphosphoglycerate-independent phosphoglycerate mutase: gpmI (WPS_29840); 2,3-bisphosphoglycerate-dependent phosphoglycerate mutase: WPS_18850.
Ammonia <=> L-Glutamine. L-Glutamine + H2O <=> L-Glutamate + Ammonia (R00256, EC 3.5.1.2, 6.3.5.5). Catalysed by carbamoyl-phosphate synthase large subunit: WPS_18190; carbamoyl-phosphate synthase small subunit: carA; phosphoribosylformylglycinamidine synthase subunit PurQ / glutaminase: WPS_12320.
L-Proline <=> (S)-1-Pyrroline-5-carboxylate. L-Proline + Quinone <=> (S)-1-Pyrroline-5-carboxylate + Hydroquinone (R01253, EC 1.5.5.2). Catalysed by proline dehydrogenase: WPS_08700.
ATP + Glycerol <=> ADP + sn-Glycerol 3-phosphate (R00847, EC 2.7.1.30). Catalysed by glycerol kinase: glpK (WPS_01590).
Links 1-Acylglycerol and Glycerol. 1-Acylglycerol + H2O <=> Glycerol + Fatty acid (R01351, EC 3.1.1.23). Catalysed by acylglycerol lipase: WPS_02230.
Links D-Glyceraldehyde and D-Glycerate. D-Glyceraldehyde + NAD+ + H2O <=> D-Glycerate + NADH + H+ (R01752, EC 1.2.1.3). Catalysed by aldehyde dehydrogenase (NAD+): WPS_16860.
Phosphatidate <=> CDP-diacylglycerol. CTP + Phosphatidate <=> Diphosphate + CDP-diacylglycerol (R01799, EC 2.7.7.41). Catalysed by phosphatidate cytidylyltransferase: WPS_15510.
Phosphatidate <=> 1-Acyl-sn-glycerol 3-phosphate. Phosphatidate + CoA <=> 1-Acyl-sn-glycerol 3-phosphate + Acyl-CoA (R02241, EC 2.3.1.51). Catalysed by 1-acyl-sn-glycerol-3-phosphate acyltransferase: WPS_14060.
ADP <=> ATP. ATP + NDP <=> ADP + Nucleoside triphosphate (R00331, EC 2.7.4.6). Catalysed by nucleoside-diphosphate kinase: ndk (WPS_30620).
N-Acetyl-L-glutamate 5-semialdehyde <=> N-Acetyl-L-glutamate 5-phosphate. N-Acetyl-L-glutamate 5-semialdehyde + Orthophosphate + NADP+ <=> N-Acetyl-L-glutamate 5-phosphate + NADPH + H+ (R03443, EC 1.2.1.38). Catalysed by N-acetyl-gamma-glutamyl-phosphate reductase: argC (WPS_08210).
S-Adenosylmethioninamine + Putrescine <=> Spermidine. S-Adenosylmethioninamine + Putrescine <=> 5'-Methylthioadenosine + Spermidine (R01920, EC 2.5.1.16). Catalysed by spermidine synthase: speE (WPS_06230).
sn-Glycerol 3-phosphate <=> 1-Acyl-sn-glycerol 3-phosphate. Acyl phosphate + sn-Glycerol 3-phosphate <=> 1-Acyl-sn-glycerol 3-phosphate + Orthophosphate (R12241, EC 2.3.1.275). Catalysed by acyl phosphate:glycerol-3-phosphate acyltransferase: plsY (WPS_10740).
D-Ribulose 5-phosphate <=> D-Xylulose 5-phosphate (R01529, EC 5.1.3.1). Catalysed by ribulose-phosphate 3-epimerase: WPS_14110.
2-Polyprenyl-6-methoxy-1,4-benzoquinone <=> 2-Polyprenyl-3-methyl-6-methoxy-1,4-benzoquinone. 2-Polyprenyl-6-methoxy-1,4-benzoquinone + S-Adenosyl-L-methionine <=> 2-Polyprenyl-3-methyl-6-methoxy-1,4-benzoquinone + S-Adenosyl-L-homocysteine (R08774). Catalysed by demethylmenaquinone methyltransferase / 2-methoxy-6-polyprenyl-1,4-benzoquinol methylase: menG.
D-Fructose 6-phosphate <=> D-Fructose 1,6-bisphosphate. ATP + D-Fructose 6-phosphate <=> ADP + D-Fructose 1,6-bisphosphate (R00756, EC 2.7.1.11). Catalysed by ATP-dependent phosphofructokinase / diphosphate-dependent phosphofructokinase: pfp (WPS_18780).
D-Fructose 1,6-bisphosphate <=> Glycerone phosphate + D-Glyceraldehyde 3-phosphate (R01068, EC 4.1.2.13). Catalysed by fructose-bisphosphate aldolase, class I: WPS_33790; fructose-bisphosphate aldolase, class I: fbaB (WPS_22740).
D-Glyceraldehyde 3-phosphate <=> Glycerone phosphate (R01015, EC 5.3.1.1). Catalysed by triosephosphate isomerase (TIM): tpiA (WPS_29830).
D-Glyceraldehyde 3-phosphate <=> 3-Phospho-D-glyceroyl phosphate. D-Glyceraldehyde 3-phosphate + Orthophosphate + NAD+ <=> 3-Phospho-D-glyceroyl phosphate + NADH + H+ (R01061, EC 1.2.1.12). Catalysed by glyceraldehyde 3-phosphate dehydrogenase (phosphorylating): WPS_29800.
D-Glyceraldehyde 3-phosphate + D-Fructose 6-phosphate <=> D-Erythrose 4-phosphate + D-Xylulose 5-phosphate. D-Fructose 6-phosphate + D-Glyceraldehyde 3-phosphate <=> D-Erythrose 4-phosphate + D-Xylulose 5-phosphate (R01067, EC 2.2.1.1). Catalysed by transketolase: WPS_11240, WPS_11250, WPS_13970, WPS_24510, WPS_24520, WPS_33780.
D-Glyceraldehyde 3-phosphate + Sedoheptulose 7-phosphate <=> D-Xylulose 5-phosphate + D-Ribose 5-phosphate. Sedoheptulose 7-phosphate + D-Glyceraldehyde 3-phosphate <=> D-Ribose 5-phosphate + D-Xylulose 5-phosphate (R01641, EC 2.2.1.1). Catalysed by transketolase: WPS_11240, WPS_11250, WPS_13970, WPS_24510, WPS_24520, WPS_33780.
D-Ribose 5-phosphate <=> 5-Phospho-alpha-D-ribose 1-diphosphate. ATP + D-Ribose 5-phosphate <=> AMP + 5-Phospho-alpha-D-ribose 1-diphosphate (R01049, EC 2.7.6.1). Catalysed by ribose-phosphate pyrophosphokinase: prs (WPS_31070).
D-Ribose 5-phosphate <=> D-Ribulose 5-phosphate (R01056, EC 5.3.1.6). Catalysed by ribose 5-phosphate isomerase A: rpiA (WPS_03140); ribose 5-phosphate isomerase B: WPS_04460.
D-Glyceraldehyde 3-phosphate + Sedoheptulose 7-phosphate <=> D-Erythrose 4-phosphate + D-Fructose 6-phosphate. Sedoheptulose 7-phosphate + D-Glyceraldehyde 3-phosphate <=> D-Erythrose 4-phosphate + D-Fructose 6-phosphate (R08575, EC 2.2.1.2). Catalysed by transaldolase / glucose-6-phosphate isomerase: WPS_13960.
D-Fructose 6-phosphate <=> D-Fructose 1,6-bisphosphate. D-Fructose 1,6-bisphosphate + H2O <=> D-Fructose 6-phosphate + Orthophosphate (R00762, EC 3.1.3.11). Catalysed by fructose-1,6-bisphosphatase II: glpX (WPS_08110).
D-Fructose 6-phosphate <=> D-Fructose 1,6-bisphosphate. Diphosphate + D-Fructose 6-phosphate <=> Orthophosphate + D-Fructose 1,6-bisphosphate (R00764, EC 2.7.1.90). Catalysed by ATP-dependent phosphofructokinase / diphosphate-dependent phosphofructokinase: pfp.
L-2-Aminoadipate <=> 2-Oxoadipate. L-2-Aminoadipate + 2-Oxoglutarate <=> 2-Oxoadipate + L-Glutamate (R01939, EC 2.6.1.39). Catalysed by 2-aminoadipate transaminase: avtA.
2-Oxoadipate <=> Glutaryl-CoA. 2-Oxoadipate + CoA + NAD+ <=> Glutaryl-CoA + CO2 + NADH + H+ (R01933, EC 1.2.1.-). Catalysed by dihydrolipoyl dehydrogenase: WPS_07000; 2-oxoglutarate dehydrogenase E2 component (dihydrolipoamide succinyltransferase): sucB, WPS_25380.
Glutaryl-CoA <=> Crotonoyl-CoA. Glutaryl-CoA + Electron-transferring flavoprotein <=> Crotonoyl-CoA + Reduced electron-transferring flavoprotein + CO2 (R02488, EC 1.3.8.6). Catalysed by glutaryl-CoA dehydrogenase: WPS_20620.
Indole <=> L-Tryptophan. L-Serine + Indole <=> L-Tryptophan + H2O (R00674, EC 4.2.1.20). Catalysed by tryptophan synthase alpha chain: trpA; tryptophan synthase beta chain: trpB.
S-Adenosyl-L-methionine <=> S-Adenosylmethioninamine. S-Adenosyl-L-methionine + H+ <=> S-Adenosylmethioninamine + CO2 (R00178, EC 4.1.1.50). Catalysed by S-adenosylmethionine decarboxylase: speH (WPS_06220).
L-Arginine <=> Urea + L-Ornithine. L-Arginine + H2O <=> L-Ornithine + Urea (R00551, EC 3.5.3.1). Catalysed by arginase: WPS_00830, WPS_01550.
L-Arginine <=> Agmatine. L-Arginine <=> Agmatine + CO2 (R00566, EC 4.1.1.19). Catalysed by arginine decarboxylase: speA (WPS_06620).
Propanoyl-CoA <=> (S)-Methylmalonyl-CoA. ATP + Propanoyl-CoA + HCO3- <=> ADP + Orthophosphate + (S)-Methylmalonyl-CoA (R01859, EC 6.4.1.3). Catalysed by acetyl-CoA/propionyl-CoA/long-chain acyl-CoA carboxylase, biotin carboxylase, biotin carboxyl carrier protein: WPS_13500.
Isocitrate <=> Oxalosuccinate. Isocitrate + NADP+ <=> Oxalosuccinate + NADPH + H+ (R01899, EC 1.1.1.42). Catalysed by isocitrate dehydrogenase: WPS_18790.
Oxalosuccinate <=> 2-Oxoglutarate. Oxalosuccinate <=> 2-Oxoglutarate + CO2 (R00268, EC 1.1.1.42). Catalysed by isocitrate dehydrogenase: WPS_18790.
(S)-Malate <=> Oxaloacetate. (S)-Malate + Quinone <=> Oxaloacetate + Hydroquinone (R00361, EC 1.1.5.4). Catalysed by malate dehydrogenase (quinone): mqo (WPS_09730).
(S)-Malate <=> Fumarate. (S)-Malate <=> Fumarate + H2O (R01082, EC 4.2.1.2). Catalysed by fumarate hydratase subunit alpha: WPS_25270; fumarate hydratase subunit beta: WPS_25280; fumarate hydratase, class II: fum (WPS_24120).
alpha-D-Glucose 6-phosphate <=> beta-D-Glucose 6-phosphate (R02739, EC 5.3.1.9). Catalysed by transaldolase / glucose-6-phosphate isomerase: WPS_13960.
beta-D-Glucose 6-phosphate <=> D-Glucono-1,5-lactone 6-phosphate. beta-D-Glucose 6-phosphate + NADP+ <=> D-Glucono-1,5-lactone 6-phosphate + NADPH + H+ (R02736, EC 1.1.1.363, 1.1.1.49). Catalysed by glucose-6-phosphate 1-dehydrogenase: zwf (WPS_13940).
D-Glucono-1,5-lactone 6-phosphate <=> 6-Phospho-D-gluconate. D-Glucono-1,5-lactone 6-phosphate + H2O <=> 6-Phospho-D-gluconate (R02035, EC 3.1.1.31). Catalysed by 6-phosphogluconolactonase: WPS_13880.
6-Phospho-D-gluconate <=> D-Ribulose 5-phosphate. 6-Phospho-D-gluconate + NADP+ <=> D-Ribulose 5-phosphate + CO2 + NADPH + H+ (R01528, EC 1.1.1.44). Catalysed by 6-phosphogluconate dehydrogenase: WPS_13950.
6-Phospho-D-gluconate <=> D-Ribulose 5-phosphate. 6-Phospho-D-gluconate + NAD+ <=> D-Ribulose 5-phosphate + CO2 + NADH + H+ (R10221, EC 1.1.1.343). Catalysed by 6-phosphogluconate dehydrogenase: WPS_13950.
beta-D-Glucose 6-phosphate <=> D-Glucono-1,5-lactone 6-phosphate. beta-D-Glucose 6-phosphate + NAD+ <=> D-Glucono-1,5-lactone 6-phosphate + NADH + H+ (R10907, EC 1.1.1.363). Catalysed by glucose-6-phosphate 1-dehydrogenase: zwf.
alpha-D-Glucose 6-phosphate <=> beta-D-Fructose 6-phosphate (R02740, EC 5.3.1.9). Catalysed by transaldolase / glucose-6-phosphate isomerase: WPS_13960.
alpha-D-Glucose 6-phosphate <=> D-Fructose 6-phosphate (R13199, EC 5.3.1.9). Catalysed by transaldolase / glucose-6-phosphate isomerase: WPS_13960.
D-Glucose 6-phosphate <=> D-Glucose. ATP + D-Glucose <=> ADP + D-Glucose 6-phosphate (R00299, EC 2.7.1.2). Catalysed by glucokinase: glkA (WPS_04080).
D-Gluconic acid <=> 6-Phospho-D-gluconate. ATP + D-Gluconic acid <=> ADP + 6-Phospho-D-gluconate (R01737, EC 2.7.1.12). Catalysed by gluconokinase: WPS_34280.
D-Glucose 6-phosphate <=> D-Fructose 6-phosphate (R00771, EC 5.3.1.9). Catalysed by transaldolase / glucose-6-phosphate isomerase: WPS_13960.
1D-myo-Inositol 3-phosphate <=> myo-Inositol. 1D-myo-Inositol 3-phosphate + H2O <=> myo-Inositol + Orthophosphate (R01187, EC 3.1.3.25). Catalysed by myo-inositol-1(or 4)-monophosphatase: hisN (WPS_24000).
Starch <=> D-Glucose 1-phosphate. Starch + Orthophosphate <=> Amylose + D-Glucose 1-phosphate (R02111, EC 2.4.1.1). Catalysed by glycogen phosphorylase: WPS_24680; 4-alpha-glucanotransferase: malQ (WPS_04610).
Starch <=> Maltose + Dextrin. Starch <=> Dextrin + Maltose (R02112, EC 3.2.1.1). Catalysed by maltose alpha-D-glucosyltransferase / alpha-amylase: WPS_07050.
Maltodextrin <=> Maltose. Maltodextrin + H2O <=> Maltose (R11262, EC 3.2.1.1). Catalysed by maltose alpha-D-glucosyltransferase / alpha-amylase: WPS_07050.
L-Homoserine <=> O-Succinyl-L-homoserine. Succinyl-CoA + L-Homoserine <=> CoA + O-Succinyl-L-homoserine (R01777, EC 2.3.1.46). Catalysed by homoserine O-acetyltransferase/O-succinyltransferase: metX (WPS_27270).
O-Succinyl-L-homoserine <=> Succinate + L-Cystathionine. O-Succinyl-L-homoserine + L-Cysteine <=> L-Cystathionine + Succinate (R03260, EC 2.5.1.48). Catalysed by cystathionine gamma-synthase: WPS_11760.
Succinate <=> Succinyl-CoA. ATP + Succinate + CoA <=> ADP + Orthophosphate + Succinyl-CoA (R00405, EC 6.2.1.5). Catalysed by succinyl-CoA synthetase alpha subunit: WPS_29030; succinyl-CoA synthetase beta subunit: sucC (WPS_29040).
Succinate <=> Fumarate. Quinone + Succinate <=> Hydroquinone + Fumarate (R02164, EC 1.3.5.1). Catalysed by succinate dehydrogenase flavoprotein subunit: WPS_19830; succinate dehydrogenase iron-sulfur subunit: WPS_19840; succinate dehydrogenase cytochrome b subunit: WPS_19850.
L-Threonine <=> Glycine. L-Threonine <=> Glycine + Acetaldehyde (R00751, EC 4.1.2.48). Catalysed by threonine aldolase: WPS_23260.
L-Threonine <=> 2-Oxobutanoate. L-Threonine <=> 2-Oxobutanoate + Ammonia (R00996, EC 4.3.1.19). Catalysed by threonine dehydratase: WPS_05180, WPS_12780.
beta-Citronellol <=> (R)-(+)-Citronellal. beta-Citronellol + NAD+ <=> (R)-(+)-Citronellal + NADH + H+ (R10125, EC 1.1.1.-). Catalysed by citronellol/citronellal dehydrogenase: WPS_24580.
Penicillin <=> 6-Aminopenicillanate. Penicillin + H2O <=> Carboxylate + 6-Aminopenicillanate (R02170, EC 3.5.1.11). Catalysed by penicillin G amidase: WPS_21130.
Penicillin <=> Penicilloic acid. Penicillin + H2O <=> Penicilloic acid (R06363, EC 3.5.2.6). Catalysed by beta-lactamase class A: WPS_01480, WPS_13790, WPS_26040.
Aminofructose 6-phosphate <=> Iminoerythrose 4-phosphate. Aminofructose 6-phosphate + D-Ribose 5-phosphate <=> Iminoerythrose 4-phosphate + Sedoheptulose 7-phosphate (R06590, EC 2.2.1.1). Catalysed by transketolase: WPS_11240, WPS_11250, WPS_13970, WPS_24510, WPS_24520, WPS_33780.
AMP <=> ADP. ATP + AMP <=> 2 ADP (R00127, EC 2.7.4.3). Catalysed by adenylate kinase: adk (WPS_20300).
IMP <=> 1-(5'-Phosphoribosyl)-5-formamido-4-imidazolecarboxamide. IMP + H2O <=> 1-(5'-Phosphoribosyl)-5-formamido-4-imidazolecarboxamide (R01127, EC 3.5.4.10). Catalysed by phosphoribosylaminoimidazolecarboxamide formyltransferase / IMP cyclohydrolase: purH (WPS_34840).
Xanthosine 5'-phosphate <=> Xanthine. Xanthosine 5'-phosphate + Diphosphate <=> Xanthine + 5-Phospho-alpha-D-ribose 1-diphosphate (R02142, EC 2.4.2.8). Catalysed by hypoxanthine phosphoribosyltransferase: WPS_23710.
Xanthosine <=> Xanthine. Xanthosine + Orthophosphate <=> Xanthine + alpha-D-Ribose 1-phosphate (R02297, EC 2.4.2.1). Catalysed by purine-nucleoside phosphorylase: deoD (WPS_29860).
Sulfate <=> Adenylyl sulfate. ATP + Sulfate <=> Diphosphate + Adenylyl sulfate (R00529, EC 2.7.7.4). Catalysed by bifunctional enzyme CysN/CysC: nodQ (WPS_00390); sulfate adenylyltransferase subunit 2: cysD (WPS_00400).
Ethanol <=> Acetaldehyde. Ethanol + NAD+ <=> Acetaldehyde + NADH + H+ (R00754, EC 1.1.1.1). Catalysed by alcohol dehydrogenase, propanol-preferring: WPS_27650.
5-Phosphoribosylamine <=> 5-Phospho-alpha-D-ribose 1-diphosphate. 5-Phosphoribosylamine + Diphosphate + L-Glutamate <=> L-Glutamine + 5-Phospho-alpha-D-ribose 1-diphosphate + H2O (R01072, EC 2.4.2.14). Catalysed by amidophosphoribosyltransferase: purF (WPS_12470).
L-Leucine <=> 4-Methyl-2-oxopentanoate. L-Leucine + 2-Oxoglutarate <=> 4-Methyl-2-oxopentanoate + L-Glutamate (R01090, EC 2.6.1.42). Catalysed by branched-chain amino acid aminotransferase: WPS_01450, WPS_26520.
Butanoyl-CoA <=> Crotonoyl-CoA. Butanoyl-CoA + FAD <=> FADH2 + Crotonoyl-CoA (R01175, EC 1.3.8.1, 1.3.8.7). Catalysed by butyryl-CoA dehydrogenase: WPS_29070; acyl-CoA dehydrogenase: WPS_27070, WPS_33610, WPS_33930.
beta-D-Glucose <=> beta-D-Glucose 6-phosphate. ATP + beta-D-Glucose <=> ADP + beta-D-Glucose 6-phosphate (R01600, EC 2.7.1.2). Catalysed by glucokinase: glkA.
Apo-[acyl-carrier protein] <=> Acyl-carrier protein. CoA + Apo-[acyl-carrier protein] <=> Adenosine 3',5'-bisphosphate + Acyl-carrier protein (R01625, EC 2.7.8.7). Catalysed by holo-[acyl-carrier protein] synthase: acpS (WPS_30680).
alpha-D-Glucose <=> alpha-D-Glucose 6-phosphate. ATP + alpha-D-Glucose <=> ADP + alpha-D-Glucose 6-phosphate (R01786, EC 2.7.1.2). Catalysed by glucokinase: glkA.
N-Acetylornithine <=> N-Acetyl-L-glutamate 5-semialdehyde. N-Acetylornithine + 2-Oxoglutarate <=> N-Acetyl-L-glutamate 5-semialdehyde + L-Glutamate (R02283, EC 2.6.1.11). Catalysed by acetylornithine/N-succinyldiaminopimelate aminotransferase: argD_1 (WPS_08190).
(S)-3-Hydroxybutanoyl-CoA <=> Crotonoyl-CoA. (S)-3-Hydroxybutanoyl-CoA <=> Crotonoyl-CoA + H2O (R03026, EC 4.2.1.150). Catalysed by short-chain-enoyl-CoA hydratase: WPS_15070, WPS_25220.
(S)-2-Methylbutanoyl-CoA <=> 2-Methylbut-2-enoyl-CoA. (S)-2-Methylbutanoyl-CoA + Acceptor <=> 2-Methylbut-2-enoyl-CoA + Reduced acceptor (R03172, EC 1.3.8.1, 1.3.8.7). Catalysed by butyryl-CoA dehydrogenase: WPS_29070; acyl-CoA dehydrogenase: WPS_27070, WPS_33610, WPS_33930.
Links (S)-2-Methylbutanoyl-CoA and CoA. (S)-2-Methylbutanoyl-CoA + Enzyme N6-(dihydrolipoyl)lysine <=> CoA + [Dihydrolipoyllysine-residue (2-methylpropanoyl)transferase] S-(2-methylbutanoyl)dihydrolipoyllysine (R03174, EC 2.3.1.168). Catalysed by 2-oxoisovalerate dehydrogenase E2 component (dihydrolipoyl transacylase): WPS_09520.
5-Phosphoribosylamine <=> 5'-Phosphoribosylglycinamide. ATP + 5-Phosphoribosylamine + Glycine <=> ADP + Orthophosphate + 5'-Phosphoribosylglycinamide (R04144, EC 6.3.4.13). Catalysed by phosphoribosylamine---glycine ligase: purD (WPS_12440).
5'-Phosphoribosylglycinamide <=> 5'-Phosphoribosyl-N-formylglycinamide. 10-Formyltetrahydrofolate + 5'-Phosphoribosylglycinamide <=> Tetrahydrofolate + 5'-Phosphoribosyl-N-formylglycinamide (R04325, EC 2.1.2.2). Catalysed by phosphoribosylglycinamide formyltransferase 1: WPS_12560.
5'-Phosphoribosyl-N-formylglycinamide <=> 2-(Formamido)-N1-(5'-phosphoribosyl)acetamidine. ATP + 5'-Phosphoribosyl-N-formylglycinamide + L-Glutamine + H2O <=> ADP + Orthophosphate + 2-(Formamido)-N1-(5'-phosphoribosyl)acetamidine + L-Glutamate (R04463, EC 6.3.5.3). Catalysed by phosphoribosylformylglycinamidine synthase subunit PurQ / glutaminase: WPS_12320; phosphoribosylformylglycinamidine synthase subunit PurL: purL2 (WPS_12310).
2-(Formamido)-N1-(5'-phosphoribosyl)acetamidine <=> Aminoimidazole ribotide. ATP + 2-(Formamido)-N1-(5'-phosphoribosyl)acetamidine <=> ADP + Orthophosphate + Aminoimidazole ribotide (R04208, EC 6.3.3.1). Catalysed by phosphoribosylformylglycinamidine cyclo-ligase: purM (WPS_12550).
Aminoimidazole ribotide <=> 5-Carboxyamino-1-(5-phospho-D-ribosyl)imidazole. ATP + Aminoimidazole ribotide + HCO3- <=> ADP + Orthophosphate + 5-Carboxyamino-1-(5-phospho-D-ribosyl)imidazole (R07404, EC 6.3.4.18). Catalysed by 5-(carboxyamino)imidazole ribonucleotide synthase: purK (WPS_04960).
5-Carboxyamino-1-(5-phospho-D-ribosyl)imidazole <=> 1-(5-Phospho-D-ribosyl)-5-amino-4-imidazolecarboxylate (R07405, EC 5.4.99.18). Catalysed by 5-(carboxyamino)imidazole ribonucleotide mutase: purE (WPS_04950).
1-(5-Phospho-D-ribosyl)-5-amino-4-imidazolecarboxylate <=> 1-(5'-Phosphoribosyl)-5-amino-4-(N-succinocarboxamide)-imidazole. ATP + 1-(5-Phospho-D-ribosyl)-5-amino-4-imidazolecarboxylate + L-Aspartate <=> ADP + Orthophosphate + 1-(5'-Phosphoribosyl)-5-amino-4-(N-succinocarboxamide)-imidazole (R04591, EC 6.3.2.6). Catalysed by phosphoribosylaminoimidazole-succinocarboxamide synthase: WPS_12300.
1-(5'-Phosphoribosyl)-5-amino-4-(N-succinocarboxamide)-imidazole <=> 1-(5'-Phosphoribosyl)-5-amino-4-imidazolecarboxamide. 1-(5'-Phosphoribosyl)-5-amino-4-(N-succinocarboxamide)-imidazole <=> Fumarate + 1-(5'-Phosphoribosyl)-5-amino-4-imidazolecarboxamide (R04559, EC 4.3.2.2). Catalysed by adenylosuccinate lyase: purB (WPS_12290).
1-(5'-Phosphoribosyl)-5-amino-4-imidazolecarboxamide <=> 1-(5'-Phosphoribosyl)-5-formamido-4-imidazolecarboxamide. 10-Formyltetrahydrofolate + 1-(5'-Phosphoribosyl)-5-amino-4-imidazolecarboxamide <=> Tetrahydrofolate + 1-(5'-Phosphoribosyl)-5-formamido-4-imidazolecarboxamide (R04560, EC 2.1.2.3). Catalysed by phosphoribosylaminoimidazolecarboxamide formyltransferase / IMP cyclohydrolase: purH.
1-(5'-Phosphoribosyl)-5-amino-4-imidazolecarboxamide <=> 1-(5'-Phosphoribosyl)-5-formamido-4-imidazolecarboxamide. Formate + ATP + 1-(5'-Phosphoribosyl)-5-amino-4-imidazolecarboxamide <=> ADP + Orthophosphate + 1-(5'-Phosphoribosyl)-5-formamido-4-imidazolecarboxamide (R06975, EC 6.3.4.23). Catalysed by 5-formaminoimidazole-4-carboxamide-1-(beta)-D-ribofuranosyl 5'-monophosphate synthetase: WPS_12340, WPS_12360.
2-Octaprenyl-6-methoxy-1,4-benzoquinone <=> 2-Octaprenyl-3-methyl-6-methoxy-1,4-benzoquinone. 2-Octaprenyl-6-methoxy-1,4-benzoquinone + S-Adenosyl-L-methionine <=> 2-Octaprenyl-3-methyl-6-methoxy-1,4-benzoquinone + S-Adenosyl-L-homocysteine (R04990). Catalysed by demethylmenaquinone methyltransferase / 2-methoxy-6-polyprenyl-1,4-benzoquinol methylase: menG.
Chlorophyllide <=> Protochlorophyllide. Chlorophyllide + Oxidized ferredoxin + 2 ADP + 2 Orthophosphate <=> Protochlorophyllide + Reduced ferredoxin + 2 ATP + 2 H2O (R06282, EC 1.3.7.7). Catalysed by light-independent protochlorophyllide reductase subunit L: bchL (WPS_25800); light-independent protochlorophyllide reductase subunit N: bchN (WPS_26080); light-independent protochlorophyllide reductase subunit B: bchB (WPS_26090).
Chlorophyllide <=> Chlorophyll a. Chlorophyllide + Phytyl diphosphate <=> Chlorophyll a + Diphosphate (R06284, EC 2.5.1.62). Catalysed by chlorophyll/bacteriochlorophyll a synthase: bchG (WPS_26100).
Chlorophyllide b <=> Chlorophyll b. Chlorophyllide b + Phytyl diphosphate <=> Chlorophyll b + Diphosphate (R09067, EC 2.5.1.62). Catalysed by chlorophyll/bacteriochlorophyll a synthase: bchG.
Chlorophyllide <=> 3-Vinylbacteriochlorophyllide a. Chlorophyllide + 2 Reduced ferredoxin + ATP + H2O + 2 H+ <=> 3-Vinylbacteriochlorophyllide a + 2 Oxidized ferredoxin + ADP + Orthophosphate (R09053, EC 1.3.7.15). Catalysed by 3,8-divinyl chlorophyllide a/chlorophyllide a reductase subunit X: WPS_26190; 3,8-divinyl chlorophyllide a/chlorophyllide a reductase subunit Y: WPS_26180; 3,8-divinyl chlorophyllide a/chlorophyllide a reductase subunit Z: WPS_26170.
3-Vinylbacteriochlorophyllide a <=> 3-Hydroxyethylbacteriochlorophyllide a. 3-Vinylbacteriochlorophyllide a + H2O <=> 3-Hydroxyethylbacteriochlorophyllide a (R09054, EC 4.2.1.165). Catalysed by 3-vinyl bacteriochlorophyllide hydratase: bchF (WPS_26210).
3-Hydroxyethylbacteriochlorophyllide a <=> Bacteriochlorophyllide a. 3-Hydroxyethylbacteriochlorophyllide a + NAD+ <=> Bacteriochlorophyllide a + NADH + H+ (R09055, EC 1.1.1.396). Catalysed by bacteriochlorophyllide a dehydrogenase: WPS_26200.
Bacteriochlorophyllide a <=> Geranylgeranyl bacteriochlorophyllide a. Geranylgeranyl diphosphate + Bacteriochlorophyllide a <=> Geranylgeranyl bacteriochlorophyllide a + Diphosphate (R11514, EC 2.5.1.133). Catalysed by chlorophyll/bacteriochlorophyll a synthase: bchG.
Chlorophyllide <=> 3-Hydroxyethylchlorophyllide a. Chlorophyllide + H2O <=> 3-Hydroxyethylchlorophyllide a (R09059, EC 4.2.1.165). Catalysed by 3-vinyl bacteriochlorophyllide hydratase: bchF.
3-Hydroxyethylchlorophyllide a <=> 3-Hydroxyethylbacteriochlorophyllide a. 3-Hydroxyethylchlorophyllide a + 2 Reduced ferredoxin + ATP + H2O + 2 H+ <=> 3-Hydroxyethylbacteriochlorophyllide a + 2 Oxidized ferredoxin + ADP + Orthophosphate (R09060, EC 1.3.7.15). Catalysed by 3,8-divinyl chlorophyllide a/chlorophyllide a reductase subunit X: WPS_26190; 3,8-divinyl chlorophyllide a/chlorophyllide a reductase subunit Y: WPS_26180; 3,8-divinyl chlorophyllide a/chlorophyllide a reductase subunit Z: WPS_26170.
Diplopterol <=> Squalene. Squalene + H2O <=> Diplopterol (R07323, EC 4.2.1.129). Catalysed by squalene-hopene/tetraprenyl-beta-curcumene cyclase: shc (WPS_25140).
Very-long-chain acyl-CoA <=> Very-long-chain alpha-carboxyacyl-CoA. ATP + Very-long-chain acyl-CoA + HCO3- <=> ADP + Orthophosphate + Very-long-chain alpha-carboxyacyl-CoA (R13256, EC 6.4.1.-). Catalysed by acetyl-CoA/propionyl-CoA/long-chain acyl-CoA carboxylase, biotin carboxylase, biotin carboxyl carrier protein: WPS_13500.
Bacteriochlorophyll a <=> Geranylgeranyl bacteriochlorophyllide a. Bacteriochlorophyll a + 3 NADP+ <=> Geranylgeranyl bacteriochlorophyllide a + 3 NADPH + 3 H+ (R11226, EC 1.3.1.111). Catalysed by geranylgeranyl diphosphate/geranylgeranyl-bacteriochlorophyllide a reductase: WPS_12930, WPS_26110.
UDP-glucose <=> Amylose. UDP-glucose + Amylose <=> UDP + Amylose (R00292, EC 2.4.1.11). Catalysed by glycogen synthase: WPS_23280.
Links UDP-glucose and UDP-6-sulfoquinovose. UDP-glucose + Sulfite <=> UDP-6-sulfoquinovose + H2O (R05775, EC 3.13.1.1). Catalysed by UDP-sulfoquinovose synthase: WPS_06510.
(S)-3-Methyl-2-oxopentanoic acid + Enzyme N6-(lipoyl)lysine <=> [Dihydrolipoyllysine-residue (2-methylpropanoyl)transferase] S-(2-methylbutanoyl)dihydrolipoyllysine + CO2 (R04225, EC 1.2.4.4). Catalysed by 2-oxoisovalerate dehydrogenase E1 component subunit alpha: WPS_09540, bfmbAa (WPS_10510), WPS_25400; 2-oxoisovalerate dehydrogenase E1 component subunit beta: bfmBAB (WPS_09530), WPS_25390; 2-oxoisovalerate dehydrogenase E1 component: bkdA (WPS_18080).
Prephytoene diphosphate <=> all-trans-Phytoene + Diphosphate (R07270, EC 2.5.1.32). Catalysed by 15-cis-phytoene synthase: pys.

This pathway is Biosynthesis of secondary metabolites - Vulcanimicrobium alpinum.
KEGG pathway vab01110
